SRR9274611.asm1 (Gibbons-Lab/2021_microbiome_course_data): Riboflavin metabolism
Organism: an organism or community that the file does not name
3 reactions and 4 genes.
The model file names no subsystems; reactions are grouped by the subsystem or pathway that their identifiers have in BiGG, VMH, KEGG or MetaCyc, so a group may be only a fragment of its pathway.

- FMN C17H19N4O9P + H2O => Phosphate + Riboflavin C17H20N4O6 in the cytosol. Acid phosphatase (FMN) (EC 3.1.3.102, 3.1.3.2), encoded by k141_307_79 or k141_324_20.
- GTP + 3 H2O => 2 5 Diamino 6 hydroxy 4 5 phosphoribosylamino pyrimidine + Formate + 2 H+ + Diphosphate in the cytosol. GTP cyclohydrolase II, encoded by k141_38_10.
- 2 5 Diamino 6 hydroxy 4 5 phosphoribosylamino pyrimidine + H2O + H+ => 5-Amino-6-(5'-phosphoribosylamino)uracil + Ammonium in the cytosol. Diaminohydroxyphosphoribosylaminopyrimidine deaminase, encoded by k141_133_74.

Genes: k141_307_79, k141_324_20, k141_133_74, k141_38_10